AGORA 1.03 Pseudomonas nitroreducens HBP1, a genome-scale metabolic model of Pseudomonas nitroreducens HBP1: subsystems with one or two reactions

- (2-Aminoethyl)phosphonate + pyruvate -> L-alanine + Phosphonoacetaldehyde in the cytosol. 2 aminoethylphosphonate pyruvate transaminase, encoded by g.214879.CDS.362.
Subsystem: Phosphonate and phosphinate metabolism

- dTTP + D-Glucose 1-phosphate + H+ -> dTDP-glucose(2-) + Diphosphate in the cytosol. Glucose-1-Phosphate Thymidylyltransferase (EC 2.7.7.24), encoded by g.214879.CDS.639 or g.214879.CDS.469.
- dTDP-glucose(2-) -> dTDP-4-dehydro-6-deoxy-alpha-D-glucose(2-) + H2O in the cytosol. DTDPglucose 4, 6-Dehydratase (EC 4.2.1.46), encoded by g.214879.CDS.505.
Subsystem: Nucleotide sugar metabolism

- D-Galactarate -> 5-Dehydro-4-deoxy-D-glucarate + H2O in the cytosol. galactarate dehydratase (EC 4.2.1.42), encoded by g.214879.CDS.505.
Subsystem: Ascorbate and aldarate metabolism

- L-Glutamyl-tRNA(Glu) + H+ + NADPH -> L-Glutamate 1-semialdehyde + NADP+ + tRNA (Glu) in the cytosol. glutamyl-tRNA reductase (EC 1.2.1.70), encoded by g.214879.CDS.941 or g.214879.CDS.597.
- ATP + L-glutamate(1-) + tRNA (Glu) -> AMP + L-Glutamyl-tRNA(Glu) + Diphosphate in the cytosol. Glutamyl-tRNA synthetase (EC 6.1.1, 6.1.1.17, 6.1.1.24), encoded by g.214879.CDS.6268.
Subsystem: tRNA Charging

- CO2 + H2O <-> H+ + Bicarbonate in the cytosol. Carboxylic Acid Dissociation, encoded by g.214879.CDS.2555 or g.214879.CDS.5498.
- Hydrogen peroxide + methanol -> formaldehyde + 2 H2O in the cytosol. Peroxidase (Multiple Substrates) (EC 1.11.1.21, 1.11.1.6, 1.11.1.7), encoded by (g.214879.CDS.6364 or g.214879.CDS.1779 or g.214879.CDS.66 or g.214879.CDS.6545 or g.214879.CDS.925 or g.214879.CDS.1763) or g.214879.CDS.1763.
Subsystem: Miscellaneous

- H2O + Isochorismate -> 2,3-Dihydro-2,3-dihydroxybenzoate + pyruvate in the cytosol. isochorismatase (EC 3.3.2.1), encoded by g.214879.CDS.3658 or g.214879.CDS.3428 or g.214879.CDS.3588 or g.214879.CDS.1601 or g.214879.CDS.4873 or g.214879.CDS.4779 or g.214879.CDS.1977.
Subsystem: Biosynthesis of siderophore group nonribosomal peptides

- Isopentenyl diphosphate <-> Dimethylallyl diphosphate in the cytosol. Isopentenyl-Diphosphate D-Isomerase (EC 5.3.3.2), encoded by g.214879.CDS.5242.
Subsystem: Squalene and cholesterol synthesis

- L-cysteate(1-) + H+ -> CO2 + Taurine in the cytosol. 3-Sulfoalanine Carboxy-Lyase (EC 4.1.1.15, 4.1.1.29), encoded by g.214879.CDS.4960.
Subsystem: Taurine and hypotaurine metabolism

- N-methylputrescinium(2+) + O2 -> 1-methylpyrrolinium + Hydrogen peroxide + Ammonium in the cytosol. N-Methylputrescine:Oxygen Oxidoreductase (Deaminating) (EC 1.4.3.21, 1.4.3.6), encoded by g.214879.CDS.3523.
Subsystem: Alkaloid synthesis

- H2O + Phosphonoacetaldehyde -> acetaldehyde + phosphate in the cytosol. phosphonoacetaldehyde hydrolase, encoded by g.214879.CDS.1895 or g.214879.CDS.196.
Subsystem: Aminophosphonate metabolism

- H2O + pantetheine -> cysteaminium + (R)-Pantothenate in the cytosol. (R)-Pantetheine Amidohydrolase (EC 3.5.1.92), encoded by g.214879.CDS.5808.
Subsystem: CoA catabolism

- NAD+ + All-trans-Retinol <-> H+ + NADH + All-trans-Retinal in the cytosol. Retinol Dehydrogenase (All-Trans) (EC 1.1.1.1, 1.1.1.105), encoded by g.214879.CDS.6281 or g.214879.CDS.2030 or g.214879.CDS.1353 or g.214879.CDS.6732 or g.214879.CDS.4803 or g.214879.CDS.1640 or g.214879.CDS.1580 or g.214879.CDS.1178 or g.214879.CDS.6873 or g.214879.CDS.232 or g.214879.CDS.3205.
Subsystem: Vitamin A metabolism

- choloyl-CoA(4-) + H2O -> Cholate + CoA + H+ in the cytosol. Palmitoyl Coenzyme A Hydrolase, encoded by g.214879.CDS.4009.
- NAD+ + 5beta-cholestane-3alpha,7alpha,26-triol <-> H+ + NADH + 3alpha,7alpha-dihydroxy-5beta-cholestan-26-al in the cytosol. Alcohol Dehydrogenase Bile Acid Biosynthesis, encoded by g.214879.CDS.6732 or g.214879.CDS.4803 or g.214879.CDS.6281 or g.214879.CDS.1353 or g.214879.CDS.2030 or g.214879.CDS.6873 or g.214879.CDS.232 or g.214879.CDS.3205 or g.214879.CDS.1640 or g.214879.CDS.1580 or g.214879.CDS.1178.
Subsystem: Bile acid synthesis

- ATP + Lipoate <-> lipoyl-AMP(1-) + Diphosphate in the cytosol. RE1944 (EC 2.7.7.63, 6.3.1.20), encoded by g.214879.CDS.4979 or g.214879.CDS.5074.
Subsystem: Lipoate metabolism

- H2O + Sedoheptulose 1,7-bisphosphate -> phosphate + Sedoheptulose 7-phosphate in the cytosol. Sedoheptulose 1,7-bisphosphate 1-phosphohydrolase, encoded by g.214879.CDS.3723.
Subsystem: Carbon fixation in photosynthetic organisms

- 3beta-hydroxyandrost-5-en-17-one 3-sulfate(1-) + H2O -> 3beta-hydroxyandrost-5-en-17-one + H+ + sulfate in the cytosol. Steryl-Sulfatase (EC 3.1.6.2), encoded by g.214879.CDS.2294.
Subsystem: Steroid metabolism